Pathway: Purine metabolism - Glaesserella parasuis KL0318
KEGG pathway hpak00230
Organism: Glaesserella parasuis KL0318 (Prokaryotes > Bacteria > other Gammaproteobacteria > Glaesserella)
The steps and any description are KEGG's general ones. This genome's genes are matched to them by orthology.
Class: Metabolism > Nucleotide metabolism

[De novo purine biosynthesis, PRPP + glutamine => IMP (module M00048, complete in this genome)]
Step 1: 5-Phospho-alpha-D-ribose 1-diphosphate + L-Glutamine => 5-Phosphoribosylamine. 5-Phosphoribosylamine + Diphosphate + L-Glutamate <=> L-Glutamine + 5-Phospho-alpha-D-ribose 1-diphosphate + H2O (R01072, EC 2.4.2.14). Catalysed by amidophosphoribosyltransferase: JT17_11505.
Step 2: 5-Phosphoribosylamine => 5'-Phosphoribosylglycinamide. ATP + 5-Phosphoribosylamine + Glycine <=> ADP + Orthophosphate + 5'-Phosphoribosylglycinamide (R04144, EC 6.3.4.13). Catalysed by phosphoribosylamine---glycine ligase: JT17_05160.
Step 3: 5'-Phosphoribosylglycinamide => 5'-Phosphoribosyl-N-formylglycinamide. 10-Formyltetrahydrofolate + 5'-Phosphoribosylglycinamide <=> Tetrahydrofolate + 5'-Phosphoribosyl-N-formylglycinamide (R04325, EC 2.1.2.2). Catalysed by phosphoribosylglycinamide formyltransferase 1: purN (JT17_09855).
Step 4: 5'-Phosphoribosyl-N-formylglycinamide => 2-(Formamido)-N1-(5'-phosphoribosyl)acetamidine. ATP + 5'-Phosphoribosyl-N-formylglycinamide + L-Glutamine + H2O <=> ADP + Orthophosphate + 2-(Formamido)-N1-(5'-phosphoribosyl)acetamidine + L-Glutamate (R04463, EC 6.3.5.3). Catalysed by phosphoribosylformylglycinamidine synthase: JT17_05965.
Step 5: 2-(Formamido)-N1-(5'-phosphoribosyl)acetamidine => Aminoimidazole ribotide. ATP + 2-(Formamido)-N1-(5'-phosphoribosyl)acetamidine <=> ADP + Orthophosphate + Aminoimidazole ribotide (R04208, EC 6.3.3.1). Catalysed by phosphoribosylformylglycinamidine cyclo-ligase: JT17_10340.
Step 6: Aminoimidazole ribotide => 5-Carboxyamino-1-(5-phospho-D-ribosyl)imidazole. ATP + Aminoimidazole ribotide + HCO3- <=> ADP + Orthophosphate + 5-Carboxyamino-1-(5-phospho-D-ribosyl)imidazole (R07404, EC 6.3.4.18). Catalysed by 5-(carboxyamino)imidazole ribonucleotide synthase: JT17_01135.
Step 7: 5-Carboxyamino-1-(5-phospho-D-ribosyl)imidazole <=> 1-(5-Phospho-D-ribosyl)-5-amino-4-imidazolecarboxylate (R07405, EC 5.4.99.18). Catalysed by 5-(carboxyamino)imidazole ribonucleotide mutase: purE (JT17_01145).
Step 8: 1-(5-Phospho-D-ribosyl)-5-amino-4-imidazolecarboxylate <=> 1-(5'-Phosphoribosyl)-5-amino-4-(N-succinocarboxamide)-imidazole. ATP + 1-(5-Phospho-D-ribosyl)-5-amino-4-imidazolecarboxylate + L-Aspartate <=> ADP + Orthophosphate + 1-(5'-Phosphoribosyl)-5-amino-4-(N-succinocarboxamide)-imidazole (R04591, EC 6.3.2.6). Catalysed by phosphoribosylaminoimidazole-succinocarboxamide synthase: JT17_06160.
Step 9: 1-(5'-Phosphoribosyl)-5-amino-4-(N-succinocarboxamide)-imidazole <=> 1-(5'-Phosphoribosyl)-5-amino-4-imidazolecarboxamide. 1-(5'-Phosphoribosyl)-5-amino-4-(N-succinocarboxamide)-imidazole <=> Fumarate + 1-(5'-Phosphoribosyl)-5-amino-4-imidazolecarboxamide (R04559, EC 4.3.2.2). Catalysed by adenylosuccinate lyase: JT17_11250.
Step 10: 1-(5'-Phosphoribosyl)-5-amino-4-imidazolecarboxamide => 1-(5'-Phosphoribosyl)-5-formamido-4-imidazolecarboxamide. 10-Formyltetrahydrofolate + 1-(5'-Phosphoribosyl)-5-amino-4-imidazolecarboxamide <=> Tetrahydrofolate + 1-(5'-Phosphoribosyl)-5-formamido-4-imidazolecarboxamide (R04560, EC 2.1.2.3). Catalysed by phosphoribosylaminoimidazolecarboxamide formyltransferase / IMP cyclohydrolase: purH (JT17_03450).
Step 11: 1-(5'-Phosphoribosyl)-5-formamido-4-imidazolecarboxamide <=> IMP. IMP + H2O <=> 1-(5'-Phosphoribosyl)-5-formamido-4-imidazolecarboxamide (R01127, EC 3.5.4.10). Catalysed by phosphoribosylaminoimidazolecarboxamide formyltransferase / IMP cyclohydrolase: purH.

[Guanine ribonucleotide biosynthesis, IMP => GDP,GTP (module M00050, complete in this genome)]
Step 1: IMP => Xanthosine 5'-phosphate. IMP + NAD+ + H2O <=> Xanthosine 5'-phosphate + NADH + H+ (R01130, EC 1.1.1.205). Catalysed by IMP dehydrogenase: JT17_02135.
Step 2: Xanthosine 5'-phosphate => GMP. ATP + Xanthosine 5'-phosphate + Ammonia <=> AMP + Diphosphate + GMP (R01230, EC 6.3.5.2). Catalysed by GMP synthase (glutamine-hydrolysing): guaA (JT17_02115). Alternatively: ATP + Xanthosine 5'-phosphate + L-Glutamine + H2O <=> AMP + Diphosphate + GMP + L-Glutamate (R01231, EC 6.3.5.2). Catalysed by GMP synthase (glutamine-hydrolysing): guaA.
Step 3: GMP <=> GDP. ATP + GMP <=> ADP + GDP (R00332, EC 2.7.4.8). Catalysed by guanylate kinase: JT17_06135.
Step 4: GDP <=> GTP. ATP + GDP <=> ADP + GTP (R00330, EC 2.7.4.6). Catalysed by nucleoside-diphosphate kinase: JT17_02845.

[Adenine ribonucleotide biosynthesis, IMP => ADP,ATP (module M00049, complete in this genome)]
Step 1: IMP => N6-(1,2-Dicarboxyethyl)-AMP. GTP + IMP + L-Aspartate <=> GDP + Orthophosphate + N6-(1,2-Dicarboxyethyl)-AMP (R01135, EC 6.3.4.4). Catalysed by adenylosuccinate synthase: JT17_04360.
Step 2: N6-(1,2-Dicarboxyethyl)-AMP => AMP. N6-(1,2-Dicarboxyethyl)-AMP <=> Fumarate + AMP (R01083, EC 4.3.2.2). Catalysed by adenylosuccinate lyase: JT17_11250.
Step 3: AMP <=> ADP. ATP + AMP <=> 2 ADP (R00127, EC 2.7.4.3). Catalysed by adenylate kinase: JT17_03740.
Step 4: ADP <=> ATP. ATP + NDP <=> ADP + Nucleoside triphosphate (R00331, EC 2.7.4.6). Catalysed by nucleoside-diphosphate kinase: JT17_02845.

[Deoxyribonucleotide biosynthesis, ADP/GDP/CDP/UDP => dATP/dGTP/dCTP/dUTP (module M00053, complete in this genome)]
Step 1: ADP => dADP. dADP + Thioredoxin disulfide + H2O <=> Thioredoxin + ADP (R02017, EC 1.17.4.1). Catalysed by ribonucleoside-diphosphate reductase alpha chain: JT17_05345; ribonucleoside-diphosphate reductase beta chain: JT17_05350.
Step 2: dADP <=> dATP. ATP + dADP <=> ADP + dATP (R01137, EC 2.7.4.6). Catalysed by nucleoside-diphosphate kinase: JT17_02845.
Step 3: New starting compound: GDP => dGDP. dGDP + Thioredoxin disulfide + H2O <=> GDP + Thioredoxin (R02019, EC 1.17.4.1). Catalysed by ribonucleoside-diphosphate reductase alpha chain: JT17_05345; ribonucleoside-diphosphate reductase beta chain: JT17_05350.
Step 4: dGDP <=> dGTP. ATP + dGDP <=> ADP + dGTP (R01857, EC 2.7.4.6). Catalysed by nucleoside-diphosphate kinase: JT17_02845.
Step 5: New starting compound: CDP => dCDP. dCDP + Thioredoxin disulfide + H2O <=> Thioredoxin + CDP (R02024, EC 1.17.4.1). Catalysed by ribonucleoside-diphosphate reductase alpha chain: JT17_05345; ribonucleoside-diphosphate reductase beta chain: JT17_05350.
Step 6: dCDP => dCTP. ATP + dCDP <=> ADP + dCTP (R02326, EC 2.7.4.6). Catalysed by nucleoside-diphosphate kinase: JT17_02845.
Step 7: New starting compound: UDP => dUDP. dUDP + Thioredoxin disulfide + H2O <=> Thioredoxin + UDP (R02018, EC 1.17.4.1). Catalysed by ribonucleoside-diphosphate reductase alpha chain: JT17_05345; ribonucleoside-diphosphate reductase beta chain: JT17_05350.
Step 8: dUDP => dUTP. ATP + dUDP <=> ADP + dUTP (R02331, EC 2.7.4.6). Catalysed by nucleoside-diphosphate kinase: JT17_02845.

[Adenine ribonucleotide degradation, AMP => Urate (module M00958, partly present)]
Step 1: AMP => IMP. Reaction R00181. No gene is listed for this step.
Step 2: IMP => Inosine. IMP + H2O <=> Inosine + Orthophosphate (R01126, EC 3.1.3.5). Catalysed by 5'/3'-nucleotidase: surE (JT17_08105); 5'-nucleotidase / UDP-sugar diphosphatase: ushA (JT17_01230).
Step 3: From the substrate of step 1: AMP => Adenosine. AMP + H2O <=> Adenosine + Orthophosphate (R00183, EC 3.1.3.5). Catalysed by 5'/3'-nucleotidase: surE; 5'-nucleotidase / UDP-sugar diphosphatase: ushA.
Step 4: Adenosine => Inosine. Adenosine + H2O <=> Inosine + Ammonia (R01560, EC 3.5.4.4). Catalysed by purine-nucleoside/S-methyl-5'-thioadenosine phosphorylase / adenosine deaminase: JT17_11490.
Step 5: Inosine <=> Hypoxanthine. Inosine + Orthophosphate <=> Hypoxanthine + alpha-D-Ribose 1-phosphate (R01863, EC 2.4.2.1). Catalysed by purine-nucleoside phosphorylase: deoD (JT17_09205); purine-nucleoside/S-methyl-5'-thioadenosine phosphorylase / adenosine deaminase: JT17_11490.
Step 6: Hypoxanthine => Xanthine. Reaction R01768 or R01769. No gene is listed for this step.
Step 7: Xanthine => Urate. Reaction R02103 or R02107. No gene is listed for this step.

[Guanine ribonucleotide degradation, GMP => Urate (module M00959, partly present)]
Step 1: GMP => Guanosine. GMP + H2O <=> Guanosine + Orthophosphate (R01227, EC 3.1.3.5). Catalysed by 5'/3'-nucleotidase: surE; 5'-nucleotidase / UDP-sugar diphosphatase: ushA.
Step 2: Guanosine <=> Guanine. Guanosine + Orthophosphate <=> Guanine + alpha-D-Ribose 1-phosphate (R02147, EC 2.4.2.1). Catalysed by purine-nucleoside phosphorylase: deoD; purine-nucleoside/S-methyl-5'-thioadenosine phosphorylase / adenosine deaminase: JT17_11490.
Step 3: Guanine => Xanthine. Reaction R01676. No gene is listed for this step.
Step 4: Xanthine => Urate. Reaction R02103 or R02107. No gene is listed for this step.

[Further reactions]
- D-Ribose 5-phosphate => 5-Phospho-alpha-D-ribose 1-diphosphate. ATP + D-Ribose 5-phosphate <=> AMP + 5-Phospho-alpha-D-ribose 1-diphosphate (R01049, EC 2.7.6.1). Catalysed by ribose-phosphate pyrophosphokinase: JT17_04990.
- 1-(5'-Phosphoribosyl)-5-amino-4-imidazolecarboxamide <=> 5-Amino-4-imidazolecarboxyamide. 1-(5'-Phosphoribosyl)-5-amino-4-imidazolecarboxamide + Diphosphate <=> 5-Amino-4-imidazolecarboxyamide + 5-Phospho-alpha-D-ribose 1-diphosphate (R04378, EC 2.4.2.7). Catalysed by adenine phosphoribosyltransferase: JT17_03530.
- Hypoxanthine => IMP. IMP + Diphosphate <=> Hypoxanthine + 5-Phospho-alpha-D-ribose 1-diphosphate (R01132, EC 2.4.2.8). Catalysed by hypoxanthine phosphoribosyltransferase: JT17_01785.
- Adenine <=> Deoxyadenosine. Deoxyadenosine + Orthophosphate <=> Adenine + 2-Deoxy-D-ribose 1-phosphate (R02557, EC 2.4.2.1). Catalysed by purine-nucleoside phosphorylase: deoD.
- dAMP <=> dADP. ATP + dAMP <=> ADP + dADP (R01547, EC 2.7.4.3). Catalysed by adenylate kinase: JT17_03740.
- dAMP <=> Deoxyadenosine. dAMP + H2O <=> Deoxyadenosine + Orthophosphate (R02088, EC 3.1.3.5). Catalysed by 5'/3'-nucleotidase: surE; 5'-nucleotidase / UDP-sugar diphosphatase: ushA.
- Deoxyinosine <=> Hypoxanthine. Deoxyinosine + Orthophosphate <=> Hypoxanthine + 2-Deoxy-D-ribose 1-phosphate (R02748, EC 2.4.2.1). Catalysed by purine-nucleoside phosphorylase: deoD.
- AMP <=> Adenine. AMP + Diphosphate <=> Adenine + 5-Phospho-alpha-D-ribose 1-diphosphate (R00190, EC 2.4.2.7). Catalysed by adenine phosphoribosyltransferase: JT17_03530.
- Adenosine <=> Adenine. Adenosine + Orthophosphate <=> Adenine + alpha-D-Ribose 1-phosphate (R01561, EC 2.4.2.1). Catalysed by purine-nucleoside phosphorylase: deoD; purine-nucleoside/S-methyl-5'-thioadenosine phosphorylase / adenosine deaminase: JT17_11490.
- Xanthine => Xanthosine 5'-phosphate. Xanthosine 5'-phosphate + Diphosphate <=> Xanthine + 5-Phospho-alpha-D-ribose 1-diphosphate (R02142, EC 2.4.2.22, 2.4.2.8). Catalysed by hypoxanthine phosphoribosyltransferase: JT17_01785; xanthine phosphoribosyltransferase: JT17_06145.
- Xanthosine 5'-phosphate => Xanthosine. Xanthosine 5'-phosphate + H2O <=> Xanthosine + Orthophosphate (R02719, EC 3.1.3.5). Catalysed by 5'/3'-nucleotidase: surE; 5'-nucleotidase / UDP-sugar diphosphatase: ushA.
- Xanthosine <=> Xanthine. Xanthosine + Orthophosphate <=> Xanthine + alpha-D-Ribose 1-phosphate (R02297, EC 2.4.2.1). Catalysed by purine-nucleoside phosphorylase: deoD.
- P1,P4-Bis(5'-adenosyl)tetraphosphate => ADP. P1,P4-Bis(5'-adenosyl)tetraphosphate + H2O <=> 2 ADP (R00125, EC 3.6.1.41). Catalysed by bis(5'-nucleosyl)-tetraphosphatase (symmetrical): apaH (JT17_00210).
- ATP => AMP. ATP + H2O <=> AMP + Diphosphate (R00087, EC 3.6.1.9). Catalysed by nucleoside triphosphate diphosphatase: JT17_01885.
- ATP => 3',5'-Cyclic AMP. ATP <=> 3',5'-Cyclic AMP + Diphosphate (R00089, EC 4.6.1.1). Catalysed by adenylate cyclase, class 1: JT17_10685.
- 3',5'-Cyclic AMP => AMP. 3',5'-Cyclic AMP + H2O <=> AMP (R00191, EC 3.1.4.53). Catalysed by 3',5'-cyclic-AMP phosphodiesterase: JT17_04605.
- ATP => dATP. ATP + Formate <=> dATP + CO2 + H2O (R11634, EC 1.1.98.6). Catalysed by ribonucleoside-triphosphate reductase (formate): JT17_08935.
- Guanine => GMP. GMP + Diphosphate <=> Guanine + 5-Phospho-alpha-D-ribose 1-diphosphate (R01229, EC 2.4.2.22, 2.4.2.8). Catalysed by hypoxanthine phosphoribosyltransferase: JT17_01785; xanthine phosphoribosyltransferase: JT17_06145.
- dGTP => dGMP. dGTP + H2O <=> dGMP + Diphosphate (R01855, EC 3.6.1.-). Catalysed by XTP/dITP diphosphohydrolase: JT17_04000.
- dGMP <=> Deoxyguanosine. dGMP + H2O <=> Deoxyguanosine + Orthophosphate (R01968, EC 3.1.3.5). Catalysed by 5'/3'-nucleotidase: surE; 5'-nucleotidase / UDP-sugar diphosphatase: ushA.
- dGMP <=> dGDP. ATP + dGMP <=> ADP + dGDP (R02090, EC 2.7.4.8). Catalysed by guanylate kinase: JT17_06135.
- N6-Succino-2-amino-2'-deoxyadenylate => dZMP. N6-Succino-2-amino-2'-deoxyadenylate <=> dZMP + Fumarate (R12851, EC 4.3.2.2). Catalysed by adenylosuccinate lyase: JT17_11250.
- dZMP => dZDP. dZMP + ATP <=> dZDP + ADP (R12852, EC 2.7.4.8). Catalysed by guanylate kinase: JT17_06135.
- dZDP => dZTP. dZDP + ATP <=> dZTP + ADP (R12853, EC 2.7.4.6). Catalysed by nucleoside-diphosphate kinase: JT17_02845.
- Deoxyguanosine <=> Guanine. Deoxyguanosine + Orthophosphate <=> Guanine + 2-Deoxy-D-ribose 1-phosphate (R01969, EC 2.4.2.1). Catalysed by purine-nucleoside phosphorylase: deoD.
- dGTP => Deoxyguanosine. dGTP + H2O <=> Deoxyguanosine + Triphosphate (R01856, EC 3.1.5.1). Catalysed by dGTPase: JT17_10405.
- GTP => GMP. GTP + H2O <=> GMP + Diphosphate (R00426, EC 3.6.1.9). Catalysed by nucleoside triphosphate diphosphatase: JT17_01885.
- GTP => Guanosine 3'-diphosphate 5'-triphosphate. ATP + GTP <=> AMP + Guanosine 3'-diphosphate 5'-triphosphate (R00429, EC 2.7.6.5). Catalysed by GTP pyrophosphokinase: relA (JT17_11360); GTP diphosphokinase / guanosine-3',5'-bis(diphosphate) 3'-diphosphatase: JT17_09490.
- Guanosine 3'-diphosphate 5'-triphosphate <=> Guanosine 3',5'-bis(diphosphate). Guanosine 3'-diphosphate 5'-triphosphate + H2O <=> Guanosine 3',5'-bis(diphosphate) + Orthophosphate (R03409, EC 3.6.1.11, 3.6.1.40). Catalysed by exopolyphosphatase / guanosine-5'-triphosphate,3'-diphosphate pyrophosphatase: JT17_01815.
- Guanosine 3',5'-bis(diphosphate) <=> GDP. Guanosine 3',5'-bis(diphosphate) + H2O <=> GDP + Diphosphate (R00336, EC 3.1.7.2). Catalysed by GTP diphosphokinase / guanosine-3',5'-bis(diphosphate) 3'-diphosphatase: JT17_09490.
- GTP => 3',5'-Cyclic GMP. GTP <=> 3',5'-Cyclic GMP + Diphosphate (R00434, EC 4.6.1.1). Catalysed by adenylate cyclase, class 1: JT17_10685.
- GTP => dGTP. GTP + Formate <=> dGTP + CO2 + H2O (R11633, EC 1.1.98.6). Catalysed by ribonucleoside-triphosphate reductase (formate): JT17_08935.
- IDP <=> ITP. ATP + IDP <=> ADP + ITP (R00722, EC 2.7.4.6). Catalysed by nucleoside-diphosphate kinase: JT17_02845.
- ITP => IMP. ITP + H2O <=> IMP + Diphosphate (R00720, EC 3.6.1.66). Catalysed by XTP/dITP diphosphohydrolase: JT17_04000; nucleoside triphosphate diphosphatase: JT17_01885.
- ADP-ribose => D-Ribose 5-phosphate. ADP-ribose + H2O <=> AMP + D-Ribose 5-phosphate (R01054, EC 3.6.1.13, 3.6.1.-). Catalysed by ADP-ribose diphosphatase: nudF (JT17_08465); ADP compounds hydrolase: JT17_02835.
- XTP => Xanthosine 5'-phosphate. XTP + H2O <=> Xanthosine 5'-phosphate + Diphosphate (R02720, EC 3.6.1.66). Catalysed by XTP/dITP diphosphohydrolase: JT17_04000.
- dIDP <=> dITP. ATP + dIDP <=> ADP + dITP (R03530, EC 2.7.4.6). Catalysed by nucleoside-diphosphate kinase: JT17_02845.
- dITP => 2'-Deoxyinosine 5'-phosphate. dITP + H2O <=> 2'-Deoxyinosine 5'-phosphate + Diphosphate (R03531, EC 3.6.1.66). Catalysed by XTP/dITP diphosphohydrolase: JT17_04000.
- 3'-AMP => Adenosine. 3'-AMP + H2O <=> Adenosine + Orthophosphate (R01562, EC 3.1.3.6). Catalysed by 5'/3'-nucleotidase: surE.
- Guanosine 3'-phosphate => Guanosine. Guanosine 3'-phosphate + H2O <=> Guanosine + Orthophosphate (R02148, EC 3.1.3.6). Catalysed by 5'/3'-nucleotidase: surE.

[Modules complete in this genome]
- De novo purine biosynthesis, PRPP + glutamine => IMP (M00048)
- Adenine ribonucleotide biosynthesis, IMP => ADP,ATP (M00049)
- Guanine ribonucleotide biosynthesis, IMP => GDP,GTP (M00050)
- Deoxyribonucleotide biosynthesis, ADP/GDP/CDP/UDP => dATP/dGTP/dCTP/dUTP (M00053)
- PRPP biosynthesis, ribose-5P => PRPP (M00005)
